A KEGG organism pathway
Organism: Alteromonas sp. BL110 (Prokaryotes > Bacteria > other Gammaproteobacteria > Alteromonas)
The steps and any description are KEGG's general ones. This genome's genes are matched to them by orthology.
Only part of this genome's gene assignments is listed here.

[Reactions]
- Malonyl-[acp] methyl ester => 3-Ketoglutaryl-[acp] methyl ester. Malonyl-[acp] methyl ester + Malonyl-[acyl-carrier protein] <=> 3-Ketoglutaryl-[acp] methyl ester + CO2 + Acyl-carrier protein (R10115, EC 2.3.1.179). Catalysed by 3-oxoacyl-[acyl-carrier-protein] synthase II: fabF (D1814_19025).
- Glutaryl-[acp] methyl ester => 3-Ketopimeloyl-[acp] methyl ester. Glutaryl-[acp] methyl ester + Malonyl-[acyl-carrier protein] <=> 3-Ketopimeloyl-[acp] methyl ester + CO2 + Acyl-carrier protein (R10119, EC 2.3.1.179). Catalysed by 3-oxoacyl-[acyl-carrier-protein] synthase II: fabF.
- Pimeloyl-[acyl-carrier protein] methyl ester => Pimeloyl-[acyl-carrier protein]. Pimeloyl-[acyl-carrier protein] methyl ester + H2O <=> Pimeloyl-[acyl-carrier protein] + Methanol (R09725, EC 3.1.1.85). Catalysed by pimeloyl-[acyl-carrier protein] methyl ester esterase: bioH (D1814_08040).
- 7,8-Diaminononanoate => Dethiobiotin. ATP + 7,8-Diaminononanoate + CO2 <=> ADP + Orthophosphate + Dethiobiotin (R03182, EC 6.3.3.3). Catalysed by dethiobiotin synthetase: bioD (D1814_01330).
- Dethiobiotin => Biotin. Dethiobiotin + Sulfur donor + 2 S-Adenosyl-L-methionine + 2 e- + 2 H+ <=> Biotin + 2 L-Methionine + 2 5'-Deoxyadenosine (R01078, EC 2.8.1.6). Catalysed by biotin synthase: bioB (D1814_01345).
- 8-Amino-7-(carboxyamino)nonanoate => Dethiobiotin. 8-Amino-7-(carboxyamino)nonanoate + ATP <=> Dethiobiotin + ADP + Orthophosphate (R12934, EC 6.3.3.3). Catalysed by dethiobiotin synthetase: bioD.
- Biotin => Biotinyl-5'-AMP. ATP + Biotin <=> Diphosphate + Biotinyl-5'-AMP (R01074, EC 6.3.4.15). Catalysed by BirA family transcriptional regulator, biotin operon repressor / biotin---[acetyl-CoA-carboxylase] ligase: birA (D1814_10270).
- Biotinyl-5'-AMP => Holo-[carboxylase]. Biotinyl-5'-AMP + Apo-[carboxylase] <=> AMP + Holo-[carboxylase] (R05145, EC 6.3.4.15). Catalysed by BirA family transcriptional regulator, biotin operon repressor / biotin---[acetyl-CoA-carboxylase] ligase: birA.

This pathway is Biotin metabolism - Alteromonas sp. BL110.
KEGG pathway alta00780
Class: Metabolism > Metabolism of cofactors and vitamins

[Modules complete in this genome]
- Biotin biosynthesis, pimeloyl-ACP/CoA => biotin (M00123)
